Exchange and demand reactions in Lacticaseibacillus paracasei
Subsystem of Lactobacillus paracasei strain LC-Ikematsu (Tjmoutinho/Lactobacillus), a genome-scale metabolic model of Lacticaseibacillus paracasei. It holds 107 reactions.

Boundary reactions, extracellular, both ways: H+; L-methionine R-oxide; Pb; Glycine; L-alanylglycine; ala-L-Thr-L; ala-L-glu-L; Salicin; Cd2+; GLUM; D-Fructose; Glycerol-3-phosphate; H2O; Cu2+; D-Mannitol; Cys-Gly; GLCN; NH3; hexanesulfonate; Fe2+; Maltose; Glycerol; Gly-Met; Phosphate; L-Methionine; Choline sulfate; Zn2+; Choline; ala-L-asp-L; Sucrose; Melibiose; ethanesulfonate; Dulcose; Taurine; 2-keto-3-deoxygluconate; Gly-Phe; D-Serine; L-Serine; Xylose; D-Methionine; N-Acetyl-D-glucosamine; Butyro-betaine; Gly-Cys; Ursin; LACT; XAN; Gly-Gln; Riboflavin; Amylotriose; Sorbitol; D-Alanine; Mg; D-Mannose; Thyminose; Isethionate; butanesulfonate; L-Lysine; BET; Gly-Tyr; fe3; Na+; Mn2+; Co2+; ARSENOBETAINE; L-Methionine S-oxide; Hg2+; Ala-Leu; L-Cysteate; gly-asp-L; D-Glucose; MOPS; TRHL; D-Ribose; crotonobetaine; Sulfoacetate; gly-pro-L; Maltohexaose; Gly-Leu; O2; gly-glu-L; methanesulfonate; Ala-Gln; Uracil; L-Glutamine; met-L-ala-L; gly-asn-L; K+; Ala-His; Thiamin; CELB; L-Inositol; CO2; ocdca; Folate; PAN; L-Arginine; Heme; Menaquinone 7; L-Isoleucine; Nicotinamide ribonucleotide; Cl-; L-Valine; Ca2+; L-Tryptophan; Spermidine; Sulfate.
Boundary reactions, cytosol, both ways: Biomass.